303.754 (emmamglass/ProbioticsAndWomensHealth): Steroid biosynthesis
Organism: Pseudomonas putida
4 reactions and 1 gene.
The model file names no subsystems; reactions are grouped by the subsystem or pathway that their identifiers have in BiGG, VMH, KEGG or MetaCyc, so a group may be only a fragment of its pathway.
The model names genes by KEGG entries, such as hch:HCH_01597. These are probably homologs, not this organism's own genes.

- Episterol + NADP <=> 5-Dehydroepisterol + NADPH + H+ in the cytosol. 5alpha-cholest-7-en-3beta-ol, NAD(P)H:oxygen 5-oxidoreductase (EC 1.14.21.6), encoded by hch:HCH_01597.
- Episterol <=> 2 H+ + 5-Dehydroepisterol in the cytosol. R07491 (EC 1.14.21.6, 1.3.3.-), encoded by hch:HCH_01597.
- delta7-Avenasterol <=> 5-Dehydroavenasterol + 2 H+ in the cytosol. rxn07317 (EC 1.14.21.6), encoded by hch:HCH_01597.
- Lathosterol + NADPH + O2 + H+ => Provitamin D3 + 2 H2O + NADP in the cytosol. Delta7-Sterol-C5(6)-Desaturase (EC 1.14.21.6), encoded by hch:HCH_01597.